Biosynthesis of secondary metabolites - Rhodoferax mekongensis (part 2 of 2)
KEGG pathway rmk01110
Organism: Rhodoferax mekongensis (Prokaryotes > Bacteria > Betaproteobacteria > Rhodoferax)
Derived from the reference map by orthology, which does not show that the pathway is active here.

Further reactions:
- Acetate <=> Acetyl-CoA. ATP + Acetate + CoA <=> AMP + Diphosphate + Acetyl-CoA (R00235, EC 6.2.1.1). Catalysed by acetyl-CoA synthetase: acs (RAN89_10350), RAN89_16785.
- Propanoyl-CoA + Acetyl-CoA <=> 2-Methylacetoacetyl-CoA. Propanoyl-CoA + Acetyl-CoA <=> CoA + 2-Methylacetoacetyl-CoA (R00927, EC 2.3.1.16). Catalysed by acetyl-CoA acyltransferase: RAN89_05280, RAN89_12190.
- cis-beta-D-Glucosyl-2-hydroxycinnamate <=> cis-2-Hydroxycinnamate. cis-beta-D-Glucosyl-2-hydroxycinnamate + H2O <=> cis-2-Hydroxycinnamate + D-Glucose (R04998, EC 3.2.1.21). Catalysed by beta-glucosidase: RAN89_02245.
- Acetaldehyde <=> Acetate. Acetaldehyde + NADP+ + H2O <=> Acetate + NADPH + H+ (R00711, EC 1.2.1.-). Catalysed by aldehyde dehydrogenase: RAN89_04175.
- Malonyl-CoA <=> Dodecanoyl-[acyl-carrier protein]. Malonyl-CoA + Acetyl-CoA <=> Dodecanoyl-[acyl-carrier protein] (R11671). Catalysed by 3-oxoacyl-[acyl-carrier protein] reductase: RAN89_08290, fabG (RAN89_08845); enoyl-[acyl-carrier protein] reductase I: fabI (RAN89_11885); [acyl-carrier-protein] S-malonyltransferase: fabD.
- Pyruvate <=> Phosphoenolpyruvate. ATP + Pyruvate + H2O <=> AMP + Phosphoenolpyruvate + Orthophosphate (R00199, EC 2.7.9.2). Catalysed by pyruvate, water dikinase: ppsA (RAN89_13325).
- Pyruvate <=> Phosphoenolpyruvate. ATP + Pyruvate <=> ADP + Phosphoenolpyruvate (R00200, EC 2.7.1.40). Catalysed by pyruvate kinase: pyk (RAN89_04070).
- Pyruvate <=> Acetyl-CoA. Pyruvate + CoA + NAD+ <=> Acetyl-CoA + CO2 + NADH + H+ (R00209, EC 1.2.1.104). Catalysed by pyruvate dehydrogenase E1 component: aceE (RAN89_10960); dihydrolipoyl dehydrogenase: lpdA; pyruvate dehydrogenase E2 component (dihydrolipoyllysine-residue acetyltransferase): aceF (RAN89_10965).
- Oxaloacetate <=> Phosphoenolpyruvate. GTP + Oxaloacetate <=> GDP + Phosphoenolpyruvate + CO2 (R00431, EC 4.1.1.32). Catalysed by phosphoenolpyruvate carboxykinase (GTP): RAN89_02100.
- Oxaloacetate <=> Phosphoenolpyruvate. ITP + Oxaloacetate <=> IDP + Phosphoenolpyruvate + CO2 (R00726, EC 4.1.1.32). Catalysed by phosphoenolpyruvate carboxykinase (GTP): RAN89_02100.
- Sinapyl alcohol <=> Syringyl lignin (R03919, EC 1.11.1.21). Catalysed by catalase-peroxidase: katG (RAN89_17600).
- L-Tyrosine <=> 3-(4-Hydroxyphenyl)pyruvate. L-Tyrosine + 2-Oxoglutarate <=> 3-(4-Hydroxyphenyl)pyruvate + L-Glutamate (R00734, EC 2.6.1.57, 2.6.1.9). Catalysed by histidinol-phosphate aminotransferase: hisC; aromatic-amino-acid transaminase: RAN89_10720.
- Coniferyl alcohol <=> Guaiacyl lignin (R02596, EC 1.11.1.21). Catalysed by catalase-peroxidase: katG.
- 4-Coumaryl alcohol <=> p-Hydroxyphenyl lignin (R04007, EC 1.11.1.21). Catalysed by catalase-peroxidase: katG.
- Dimethylallyl diphosphate <=> 1-Hydroxy-2-methyl-2-butenyl 4-diphosphate. Dimethylallyl diphosphate + 2 Oxidized ferredoxin + H2O <=> 1-Hydroxy-2-methyl-2-butenyl 4-diphosphate + 2 Reduced ferredoxin + 2 H+ (R08210, EC 1.17.7.4). Catalysed by 4-hydroxy-3-methylbut-2-en-1-yl diphosphate reductase: ispH.
- Menaquinone <=> Menaquinol. Menaquinone + H+ + NADH <=> Menaquinol + NAD+ (R02964, EC 1.6.5.2). Catalysed by NAD(P)H dehydrogenase (quinone): RAN89_14450; NAD(P)H dehydrogenase (quinone): RAN89_15235.
- Isochorismate <=> Salicylate. Isochorismate <=> Salicylate + Pyruvate (R06602, EC 4.2.99.21). Catalysed by isochorismate pyruvate lyase: RAN89_00695.
- Phylloquinol <=> Phylloquinone. Phylloquinone + NADH + H+ <=> Phylloquinol + NAD+ (R03816, EC 1.6.5.2). Catalysed by NAD(P)H dehydrogenase (quinone): RAN89_14450; NAD(P)H dehydrogenase (quinone): RAN89_15235.
- L-Valine <=> 3-Methyl-2-oxobutanoic acid. L-Valine + Pyruvate <=> 3-Methyl-2-oxobutanoic acid + L-Alanine (R01215, EC 2.6.1.66). Catalysed by alanine-synthesizing transaminase: RAN89_13275.
- 2-Oxoglutarate <=> Succinyl-CoA. 2-Oxoglutarate + CoA + NAD+ <=> Succinyl-CoA + CO2 + NADH + H+ (R08549, EC 1.2.1.105). Catalysed by 2-oxoglutarate dehydrogenase E1 component: RAN89_11185; dihydrolipoyl dehydrogenase: lpdA; 2-oxoglutarate dehydrogenase E2 component (dihydrolipoamide succinyltransferase): odhB (RAN89_11190).
- L-Glutamate <=> 2-Oxoglutarate. 2 L-Glutamate + NADP+ <=> L-Glutamine + 2-Oxoglutarate + NADPH + H+ (R00114, EC 1.4.1.13). Catalysed by glutamate synthase (NADPH) large chain: RAN89_07100; glutamate synthase (NADPH) small chain: RAN89_07105.
- L-Glutamate <=> L-Glutamyl 5-phosphate. ATP + L-Glutamate <=> ADP + L-Glutamyl 5-phosphate (R00239, EC 2.7.2.11). Catalysed by glutamate 5-kinase: proB (RAN89_07560).
- L-Glutamate <=> N-Acetyl-L-glutamate. Acetyl-CoA + L-Glutamate <=> CoA + N-Acetyl-L-glutamate (R00259, EC 2.3.1.1). Catalysed by glutamate N-acetyltransferase / amino-acid N-acetyltransferase: argJ (RAN89_07320); amino-acid N-acetyltransferase: argA (RAN89_11805); N-acetylglutamate synthase: RAN89_15755.
- N-Acetyl-L-glutamate <=> N-Acetyl-L-glutamate 5-phosphate. ATP + N-Acetyl-L-glutamate <=> ADP + N-Acetyl-L-glutamate 5-phosphate (R02649, EC 2.7.2.8). Catalysed by acetylglutamate kinase: argB (RAN89_05235).
- Uroporphyrinogen I <=> Coproporphyrinogen I. Uroporphyrinogen I <=> Coproporphyrinogen I + 4 CO2 (R04972, EC 4.1.1.37). Catalysed by uroporphyrinogen decarboxylase: hemE.
- Protoporphyrin <=> Magnesium protoporphyrin. ATP + Protoporphyrin + Magnesium cation + H2O <=> ADP + Orthophosphate + Magnesium protoporphyrin + 2 H+ (R03877, EC 6.6.1.1). Catalysed by magnesium chelatase subunit I: RAN89_12835.
- Heme <=> Heme O. Heme + H2O + trans,trans-Farnesyl diphosphate <=> Heme O + Diphosphate (R07411, EC 2.5.1.141). Catalysed by heme o synthase: cyoE (RAN89_06590).
- Heme O <=> Heme A. Heme O + H2O + 2 Acceptor <=> Heme A + 2 Reduced acceptor (R07412, EC 1.17.99.9). Catalysed by heme a synthase: RAN89_06585.
- Heme <=> Biliverdin-IX-delta. Heme + 3 Reduced acceptor + 3 Oxygen <=> Biliverdin-IX-delta + CO + Fe2+ + 3 Acceptor + 3 H2O (R11816, EC 1.14.99.58). Catalysed by heme oxygenase (biliverdin-IX-beta and delta-forming): RAN89_02935.
- 3-Phospho-D-glycerate <=> 3-Phospho-D-glyceroyl phosphate. ATP + 3-Phospho-D-glycerate <=> ADP + 3-Phospho-D-glyceroyl phosphate (R01512, EC 2.7.2.3). Catalysed by phosphoglycerate kinase: RAN89_04060.
- 3-Phospho-D-glycerate <=> 3-Phosphonooxypyruvate. 3-Phospho-D-glycerate + NAD+ <=> 3-Phosphonooxypyruvate + NADH + H+ (R01513, EC 1.1.1.95). Catalysed by D-3-phosphoglycerate dehydrogenase / 2-oxoglutarate reductase: RAN89_14195.
- L-Serine <=> Pyruvate. L-Serine <=> Pyruvate + Ammonia (R00220, EC 4.3.1.17, 4.3.1.19). Catalysed by L-serine dehydratase: RAN89_09730; threonine dehydratase: RAN89_00460, ilvA (RAN89_17840); L-serine/L-threonine ammonia-lyase: RAN89_13205.
- L-Serine <=> O-Phospho-L-serine. O-Phospho-L-serine + H2O <=> L-Serine + Orthophosphate (R00582, EC 3.1.3.3). Catalysed by phosphoserine phosphatase: serB (RAN89_12665).
- O-Phospho-L-serine <=> 3-Phosphonooxypyruvate. O-Phospho-L-serine + 2-Oxoglutarate <=> 3-Phosphonooxypyruvate + L-Glutamate (R04173, EC 2.6.1.52). Catalysed by phosphoserine aminotransferase: serC (RAN89_09405).
- L-Cystathionine <=> L-Homocysteine. L-Cystathionine + H2O <=> L-Homocysteine + Ammonia + Pyruvate (R01286, EC 4.4.1.13). Catalysed by cysteine-S-conjugate beta-lyase: RAN89_11330.
- L-Homocysteine <=> L-Methionine. 5-Methyltetrahydrofolate + L-Homocysteine <=> Tetrahydrofolate + L-Methionine (R00946, EC 2.1.1.13). Catalysed by 5-methyltetrahydrofolate--homocysteine methyltransferase: metH (RAN89_02055), RAN89_02070.
- 2-(2'-Methylthio)ethylmalic acid <=> 3-(2'-Methylthio)ethylmalic acid (R08620, EC 4.2.1.170). Catalysed by 3-isopropylmalate/(R)-2-methylmalate dehydratase large subunit: leuC.
- 2-Oxo-5-methylthiopentanoic acid <=> Homomethionine. 2-Oxo-5-methylthiopentanoic acid + L-Amino acid <=> Homomethionine + 2-Oxo acid (R08622, EC 2.6.1.-). Catalysed by branched-chain amino acid aminotransferase: RAN89_01830.
- L-Homocysteine <=> L-Methionine. 5-Methyltetrahydropteroyltri-L-glutamate + L-Homocysteine <=> Tetrahydropteroyltri-L-glutamate + L-Methionine (R04405, EC 2.1.1.14). Catalysed by 5-methyltetrahydropteroyltriglutamate--homocysteine methyltransferase: RAN89_16295.
- L-Homocysteine <=> L-Methionine. S-Methyl-L-methionine + L-Homocysteine <=> 2 L-Methionine (R11063, EC 2.1.1.10). Catalysed by homocysteine S-methyltransferase: mmuM (RAN89_04540).
- D-Glycerate <=> 2-Phospho-D-glycerate. D-Glycerate + ATP <=> 2-Phospho-D-glycerate + ADP (R08572, EC 2.7.1.165). Catalysed by glycerate 2-kinase: RAN89_16995.
- 2-Phospho-D-glycerate <=> Phosphoenolpyruvate. 2-Phospho-D-glycerate <=> Phosphoenolpyruvate + H2O (R00658, EC 4.2.1.11). Catalysed by enolase 1/2/3: eno (RAN89_15385).
- 2-Phospho-D-glycerate <=> 3-Phospho-D-glycerate (R01518, EC 5.4.2.11). Catalysed by 2,3-bisphosphoglycerate-dependent phosphoglycerate mutase: gpmA (RAN89_07760); 2,3-bisphosphoglycerate-dependent phosphoglycerate mutase: RAN89_18125.
- Ammonia <=> L-Glutamine. L-Glutamine + H2O <=> L-Glutamate + Ammonia (R00256, EC 3.5.1.2, 6.3.5.5). Catalysed by glutaminase: RAN89_15955; carbamoyl-phosphate synthase large subunit: carB; carbamoyl-phosphate synthase small subunit: carA.
- L-Proline <=> (S)-1-Pyrroline-5-carboxylate. L-Proline + NAD+ <=> (S)-1-Pyrroline-5-carboxylate + NADH + H+ (R01248, EC 1.5.1.2). Catalysed by pyrroline-5-carboxylate reductase: proC (RAN89_04590).
- L-Proline <=> (S)-1-Pyrroline-5-carboxylate. L-Proline + NADP+ <=> (S)-1-Pyrroline-5-carboxylate + NADPH + H+ (R01251, EC 1.5.1.2). Catalysed by pyrroline-5-carboxylate reductase: proC.
- L-Proline <=> (S)-1-Pyrroline-5-carboxylate. L-Proline + Quinone <=> (S)-1-Pyrroline-5-carboxylate + Hydroquinone (R01253, EC 1.5.5.2). Catalysed by RHH-type transcriptional regulator, proline utilization regulon repressor / proline dehydrogenase / delta 1-pyrroline-5-carboxylate dehydrogenase: RAN89_01215.
- ATP + Glycerol <=> ADP + sn-Glycerol 3-phosphate (R00847, EC 2.7.1.30). Catalysed by glycerol kinase: glpK (RAN89_04595).
- Links D-Glyceraldehyde and D-Glycerate. D-Glyceraldehyde + NAD+ + H2O <=> D-Glycerate + NADH + H+ (R01752, EC 1.2.1.3). Catalysed by aldehyde dehydrogenase (NAD+): RAN89_11155.
- Links Triacylglycerol and 1,2-Diacyl-sn-glycerol. Triacylglycerol + H2O <=> 1,2-Diacyl-sn-glycerol + Fatty acid (R02250, EC 3.1.1.3). Catalysed by triacylglycerol lipase: RAN89_17900.
- CDP-diacylglycerol <=> Phosphatidylserine. CDP-diacylglycerol + L-Serine <=> CMP + Phosphatidylserine (R01800, EC 2.7.8.8). Catalysed by CDP-diacylglycerol---serine O-phosphatidyltransferase: pssA (RAN89_10290).
- Phosphatidylserine <=> Phosphatidylethanolamine. Phosphatidylserine <=> Phosphatidylethanolamine + CO2 (R02055, EC 4.1.1.65). Catalysed by phosphatidylserine decarboxylase: asd (RAN89_01075), asd (RAN89_06480).
- Phosphatidate <=> CDP-diacylglycerol. CTP + Phosphatidate <=> Diphosphate + CDP-diacylglycerol (R01799, EC 2.7.7.41). Catalysed by phosphatidate cytidylyltransferase: RAN89_05615, RAN89_09855.
- Phosphatidate <=> 1-Acyl-sn-glycerol 3-phosphate. Phosphatidate + CoA <=> 1-Acyl-sn-glycerol 3-phosphate + Acyl-CoA (R02241, EC 2.3.1.51). Catalysed by 1-acyl-sn-glycerol-3-phosphate acyltransferase: RAN89_05945, RAN89_09755, RAN89_18545.
- 1,2-Diacyl-sn-glycerol <=> Phosphatidate. ATP + 1,2-Diacyl-sn-glycerol <=> ADP + Phosphatidate (R02240, EC 2.7.1.107). Catalysed by diacylglycerol kinase (ATP): RAN89_10250.
- Links Triacylglycerol and 1,2-Diacyl-sn-glycerol. Triacylglycerol + CoA <=> 1,2-Diacyl-sn-glycerol + Acyl-CoA (R02251, EC 2.3.1.20). Catalysed by wax synthase / diacylglycerol O-acyltransferase: RAN89_05105.
- Phosphatidylcholine <=> (9Z,12Z,15Z)-Octadecatrienoic acid. Phosphatidylcholine + H2O <=> 1-Acyl-sn-glycero-3-phosphocholine + (9Z,12Z,15Z)-Octadecatrienoic acid (R07859, EC 3.1.1.4). Catalysed by phospholipase A1/A2: RAN89_00560.
- Phosphatidylcholine <=> (9Z,12Z,15Z)-Octadecatrienoic acid. Phosphatidylcholine + H2O <=> 2-Acyl-sn-glycero-3-phosphocholine + (9Z,12Z,15Z)-Octadecatrienoic acid (R07860, EC 3.1.1.32). Catalysed by phospholipase A1/A2: RAN89_00560.
- ADP <=> ATP. ATP + NDP <=> ADP + Nucleoside triphosphate (R00331, EC 2.7.4.6). Catalysed by nucleoside-diphosphate kinase: ndk (RAN89_11245).
- L-Glutamate 5-semialdehyde <=> L-Glutamyl 5-phosphate. L-Glutamate 5-semialdehyde + Orthophosphate + NADP+ <=> L-Glutamyl 5-phosphate + NADPH + H+ (R03313, EC 1.2.1.41). Catalysed by glutamate-5-semialdehyde dehydrogenase: RAN89_04360.
- N-Acetyl-L-glutamate 5-semialdehyde <=> N-Acetyl-L-glutamate 5-phosphate. N-Acetyl-L-glutamate 5-semialdehyde + Orthophosphate + NADP+ <=> N-Acetyl-L-glutamate 5-phosphate + NADPH + H+ (R03443, EC 1.2.1.38). Catalysed by N-acetyl-gamma-glutamyl-phosphate reductase: argC (RAN89_03755).
- L-Ornithine <=> L-Proline. L-Ornithine <=> L-Proline + Ammonia (R00671, EC 4.3.1.12). Catalysed by ornithine cyclodeaminase: RAN89_04340.
- sn-Glycerol 3-phosphate <=> Glycerone phosphate. sn-Glycerol 3-phosphate + NAD+ <=> Glycerone phosphate + NADH + H+ (R00842, EC 1.1.1.94). Catalysed by glycerol-3-phosphate dehydrogenase (NAD(P)+): RAN89_07780.
- sn-Glycerol 3-phosphate <=> Glycerone phosphate. sn-Glycerol 3-phosphate + NADP+ <=> Glycerone phosphate + NADPH + H+ (R00844, EC 1.1.1.94). Catalysed by glycerol-3-phosphate dehydrogenase (NAD(P)+): RAN89_07780.
- sn-Glycerol 3-phosphate <=> Glycerone phosphate. sn-Glycerol 3-phosphate + FAD <=> Glycerone phosphate + FADH2 (R00848, EC 1.1.5.3). Catalysed by glycerol-3-phosphate dehydrogenase: RAN89_04605.
- sn-Glycerol 3-phosphate <=> 1-Acyl-sn-glycerol 3-phosphate. Acyl phosphate + sn-Glycerol 3-phosphate <=> 1-Acyl-sn-glycerol 3-phosphate + Orthophosphate (R12241, EC 2.3.1.275). Catalysed by acyl phosphate:glycerol-3-phosphate acyltransferase: plsY (RAN89_16760).
- D-Ribulose 5-phosphate <=> D-Xylulose 5-phosphate (R01529, EC 5.1.3.1). Catalysed by ribulose-phosphate 3-epimerase: rpe (RAN89_00730).
- 2-Polyprenyl-6-methoxy-1,4-benzoquinone <=> 2-Polyprenyl-3-methyl-6-methoxy-1,4-benzoquinone. 2-Polyprenyl-6-methoxy-1,4-benzoquinone + S-Adenosyl-L-methionine <=> 2-Polyprenyl-3-methyl-6-methoxy-1,4-benzoquinone + S-Adenosyl-L-homocysteine (R08774). Catalysed by demethylmenaquinone methyltransferase / 2-methoxy-6-polyprenyl-1,4-benzoquinol methylase: ubiE.
- 2-Polyprenyl-3-methyl-6-methoxy-1,4-benzoquinone <=> 2-Polyprenyl-3-methyl-5-hydroxy-6-methoxy-1,4-benzoquinone. 2-Polyprenyl-3-methyl-6-methoxy-1,4-benzoquinone + Reduced acceptor + Oxygen <=> 2-Polyprenyl-3-methyl-5-hydroxy-6-methoxy-1,4-benzoquinone + Acceptor + H2O (R08775, EC 1.14.13.-). Catalysed by 3-demethoxyubiquinol 3-hydroxylase: coq7.
- D-Fructose 1,6-bisphosphate <=> Glycerone phosphate + D-Glyceraldehyde 3-phosphate (R01068, EC 4.1.2.13). Catalysed by fructose-bisphosphate aldolase, class II: fba (RAN89_04075).
- D-Glyceraldehyde 3-phosphate <=> Glycerone phosphate (R01015, EC 5.3.1.1). Catalysed by triosephosphate isomerase (TIM): tpiA (RAN89_15725).
- D-Glyceraldehyde 3-phosphate <=> 3-Phospho-D-glyceroyl phosphate. D-Glyceraldehyde 3-phosphate + Orthophosphate + NAD+ <=> 3-Phospho-D-glyceroyl phosphate + NADH + H+ (R01061, EC 1.2.1.12). Catalysed by glyceraldehyde 3-phosphate dehydrogenase (phosphorylating): gap (RAN89_03425).
- D-Glyceraldehyde 3-phosphate + D-Fructose 6-phosphate <=> D-Erythrose 4-phosphate + D-Xylulose 5-phosphate. D-Fructose 6-phosphate + D-Glyceraldehyde 3-phosphate <=> D-Erythrose 4-phosphate + D-Xylulose 5-phosphate (R01067, EC 2.2.1.1). Catalysed by transketolase: tkt (RAN89_03420).
- D-Glyceraldehyde 3-phosphate + Sedoheptulose 7-phosphate <=> D-Xylulose 5-phosphate + D-Ribose 5-phosphate. Sedoheptulose 7-phosphate + D-Glyceraldehyde 3-phosphate <=> D-Ribose 5-phosphate + D-Xylulose 5-phosphate (R01641, EC 2.2.1.1). Catalysed by transketolase: tkt.
- D-Ribose 5-phosphate <=> 5-Phospho-alpha-D-ribose 1-diphosphate. ATP + D-Ribose 5-phosphate <=> AMP + 5-Phospho-alpha-D-ribose 1-diphosphate (R01049, EC 2.7.6.1). Catalysed by ribose-phosphate pyrophosphokinase: RAN89_17480.
- D-Ribose 5-phosphate <=> D-Ribulose 5-phosphate (R01056, EC 5.3.1.6). Catalysed by ribose 5-phosphate isomerase A: rpiA (RAN89_10810).
- D-Glyceraldehyde 3-phosphate + Sedoheptulose 7-phosphate <=> D-Erythrose 4-phosphate + D-Fructose 6-phosphate. Sedoheptulose 7-phosphate + D-Glyceraldehyde 3-phosphate <=> D-Erythrose 4-phosphate + D-Fructose 6-phosphate (R08575, EC 2.2.1.2). Catalysed by transaldolase: tal (RAN89_17800).
- D-Fructose 6-phosphate <=> D-Fructose 1,6-bisphosphate. D-Fructose 1,6-bisphosphate + H2O <=> D-Fructose 6-phosphate + Orthophosphate (R00762, EC 3.1.3.11). Catalysed by fructose-1,6-bisphosphatase I: RAN89_16825.
- L-2-Aminoadipate <=> 2-Oxoadipate. L-2-Aminoadipate + 2-Oxoglutarate <=> 2-Oxoadipate + L-Glutamate (R01939, EC 2.6.1.39). Catalysed by 2-aminoadipate transaminase: RAN89_00435, RAN89_12685.
- 2-Oxoadipate <=> Glutaryl-CoA. 2-Oxoadipate + CoA + NAD+ <=> Glutaryl-CoA + CO2 + NADH + H+ (R01933, EC 1.2.1.-). Catalysed by dihydrolipoyl dehydrogenase: lpdA; 2-oxoglutarate dehydrogenase E2 component (dihydrolipoamide succinyltransferase): odhB.
- Glutaryl-CoA <=> Crotonoyl-CoA. Glutaryl-CoA + Electron-transferring flavoprotein <=> Crotonoyl-CoA + Reduced electron-transferring flavoprotein + CO2 (R02488, EC 1.3.8.6). Catalysed by glutaryl-CoA dehydrogenase: RAN89_02255.
- Indole <=> L-Tryptophan. L-Serine + Indole <=> L-Tryptophan + H2O (R00674, EC 4.2.1.20). Catalysed by tryptophan synthase alpha chain: trpA; tryptophan synthase beta chain: trpB.
- L-Arginine <=> Urea + L-Ornithine. L-Arginine + H2O <=> L-Ornithine + Urea (R00551, EC 3.5.3.1). Catalysed by arginase: rocF (RAN89_01160), RAN89_04345.
- L-Arginine <=> Agmatine. L-Arginine <=> Agmatine + CO2 (R00566, EC 4.1.1.19). Catalysed by arginine decarboxylase: RAN89_11880.
- Agmatine <=> Putrescine. Agmatine + H2O <=> Putrescine + Urea (R01157, EC 3.5.3.11). Catalysed by agmatinase: speB (RAN89_13065).
- Propanoyl-CoA <=> (S)-Methylmalonyl-CoA. ATP + Propanoyl-CoA + HCO3- <=> ADP + Orthophosphate + (S)-Methylmalonyl-CoA (R01859, EC 6.4.1.3). Catalysed by propionyl-CoA carboxylase alpha subunit: RAN89_10690; propionyl-CoA carboxylase beta subunit: RAN89_10685.
- Prephenate <=> 3-(4-Hydroxyphenyl)pyruvate. Prephenate + NAD+ <=> 3-(4-Hydroxyphenyl)pyruvate + CO2 + NADH + H+ (R01728, EC 1.3.1.12). Catalysed by prephenate dehydrogenase: RAN89_09395.
- Isocitrate <=> Oxalosuccinate. Isocitrate + NADP+ <=> Oxalosuccinate + NADPH + H+ (R01899, EC 1.1.1.42). Catalysed by isocitrate dehydrogenase: icd (RAN89_14130), RAN89_14140.
- Oxalosuccinate <=> 2-Oxoglutarate. Oxalosuccinate <=> 2-Oxoglutarate + CO2 (R00268, EC 1.1.1.42). Catalysed by isocitrate dehydrogenase: icd, RAN89_14140.
- (S)-Malate <=> Fumarate. (S)-Malate <=> Fumarate + H2O (R01082, EC 4.2.1.2). Catalysed by fumarate hydratase, class I: RAN89_10345.
- D-Glucose 1-phosphate <=> alpha-D-Glucose 6-phosphate (R00959, EC 5.4.2.2). Catalysed by phosphoglucomutase: RAN89_11520; phosphomannomutase / phosphoglucomutase: RAN89_16600.
- alpha-D-Glucose 6-phosphate <=> beta-D-Glucose 6-phosphate (R02739, EC 5.1.3.15, 5.3.1.9). Catalysed by glucose-6-phosphate 1-epimerase: RAN89_03685; glucose-6-phosphate isomerase: pgi (RAN89_17795).
- beta-D-Glucose 6-phosphate <=> D-Glucono-1,5-lactone 6-phosphate. beta-D-Glucose 6-phosphate + NADP+ <=> D-Glucono-1,5-lactone 6-phosphate + NADPH + H+ (R02736, EC 1.1.1.363, 1.1.1.49). Catalysed by glucose-6-phosphate 1-dehydrogenase: zwf (RAN89_17805).
- beta-D-Glucose 6-phosphate <=> D-Glucono-1,5-lactone 6-phosphate. beta-D-Glucose 6-phosphate + NAD+ <=> D-Glucono-1,5-lactone 6-phosphate + NADH + H+ (R10907, EC 1.1.1.363). Catalysed by glucose-6-phosphate 1-dehydrogenase: zwf.
- alpha-D-Glucose 6-phosphate <=> beta-D-Fructose 6-phosphate (R02740, EC 5.3.1.9). Catalysed by glucose-6-phosphate isomerase: pgi.
- alpha-D-Glucose 6-phosphate <=> D-Fructose 6-phosphate (R13199, EC 5.3.1.9). Catalysed by glucose-6-phosphate isomerase: pgi.
- D-Glucose 1-phosphate <=> D-Glucose 6-phosphate (R08639, EC 5.4.2.2). Catalysed by phosphoglucomutase: RAN89_11520; phosphomannomutase / phosphoglucomutase: RAN89_16600.
- D-Glucose 6-phosphate <=> D-Glucose. ATP + D-Glucose <=> ADP + D-Glucose 6-phosphate (R00299, EC 2.7.1.2). Catalysed by glucokinase: RAN89_18070.
- D-Gluconic acid <=> 6-Phospho-D-gluconate. ATP + D-Gluconic acid <=> ADP + 6-Phospho-D-gluconate (R01737, EC 2.7.1.12). Catalysed by gluconokinase: RAN89_15570.
- D-Glucose 6-phosphate <=> D-Fructose 6-phosphate (R00771, EC 5.3.1.9). Catalysed by glucose-6-phosphate isomerase: pgi.
- 1D-myo-Inositol 3-phosphate <=> myo-Inositol. 1D-myo-Inositol 3-phosphate + H2O <=> myo-Inositol + Orthophosphate (R01187, EC 3.1.3.25). Catalysed by myo-inositol-1(or 4)-monophosphatase: RAN89_15855.
- myo-Inositol <=> 2,4,6/3,5-Pentahydroxycyclohexanone. myo-Inositol + NAD+ <=> 2,4,6/3,5-Pentahydroxycyclohexanone + NADH + H+ (R01183, EC 1.1.1.18). Catalysed by myo-inositol 2-dehydrogenase / D-chiro-inositol 1-dehydrogenase: iolG (RAN89_06755).
- Starch <=> D-Glucose 1-phosphate. Starch + Orthophosphate <=> Amylose + D-Glucose 1-phosphate (R02111, EC 2.4.1.1). Catalysed by glycogen phosphorylase: RAN89_11535.
- L-Homoserine <=> O-Succinyl-L-homoserine. Succinyl-CoA + L-Homoserine <=> CoA + O-Succinyl-L-homoserine (R01777, EC 2.3.1.46). Catalysed by homoserine O-acetyltransferase/O-succinyltransferase: RAN89_03275.
- Succinate <=> Succinyl-CoA. ATP + Succinate + CoA <=> ADP + Orthophosphate + Succinyl-CoA (R00405, EC 6.2.1.5). Catalysed by succinyl-CoA synthetase alpha subunit: sucD (RAN89_03765); succinyl-CoA synthetase beta subunit: sucC (RAN89_03760).
- Succinate <=> Fumarate. Quinone + Succinate <=> Hydroquinone + Fumarate (R02164, EC 1.3.5.1). Catalysed by succinate dehydrogenase flavoprotein subunit: sdhA (RAN89_09075); succinate dehydrogenase iron-sulfur subunit: RAN89_09070; succinate dehydrogenase cytochrome b subunit: sdhC (RAN89_09085); succinate dehydrogenase membrane anchor subunit: sdhD (RAN89_09080).
- Succinate <=> Succinyl-CoA. Succinyl-CoA + Acetate <=> Acetyl-CoA + Succinate (R10343, EC 2.8.3.18). Catalysed by succinyl-CoA:acetate CoA-transferase: RAN89_05770.
- L-Threonine <=> Glycine. L-Threonine <=> Glycine + Acetaldehyde (R00751, EC 4.1.2.48). Catalysed by threonine aldolase: ltaE (RAN89_00685), RAN89_08730.
- L-Threonine <=> 2-Oxobutanoate. L-Threonine <=> 2-Oxobutanoate + Ammonia (R00996, EC 4.3.1.19). Catalysed by threonine dehydratase: RAN89_00460, ilvA; L-serine/L-threonine ammonia-lyase: RAN89_13205.
- beta-Citronellol <=> (R)-(+)-Citronellal. beta-Citronellol + NAD+ <=> (R)-(+)-Citronellal + NADH + H+ (R10125, EC 1.1.1.-). Catalysed by citronellol/citronellal dehydrogenase: RAN89_05300.
- Penicillin <=> 6-Aminopenicillanate. Penicillin + H2O <=> Carboxylate + 6-Aminopenicillanate (R02170, EC 3.5.1.11). Catalysed by penicillin G amidase: RAN89_14300.
- Fe-coproporphyrin III <=> Coproporphyrin III. Fe-coproporphyrin III + 2 H+ <=> Coproporphyrin III + Fe2+ (R11329, EC 4.99.1.9). Catalysed by protoporphyrin/coproporphyrin ferrochelatase: hemH.
- Aminofructose 6-phosphate <=> Iminoerythrose 4-phosphate. Aminofructose 6-phosphate + D-Ribose 5-phosphate <=> Iminoerythrose 4-phosphate + Sedoheptulose 7-phosphate (R06590, EC 2.2.1.1). Catalysed by transketolase: tkt.
- AMP <=> ADP. ATP + AMP <=> 2 ADP (R00127, EC 2.7.4.3). Catalysed by adenylate kinase: adk (RAN89_14180).
- IMP <=> 1-(5'-Phosphoribosyl)-5-formamido-4-imidazolecarboxamide. IMP + H2O <=> 1-(5'-Phosphoribosyl)-5-formamido-4-imidazolecarboxamide (R01127, EC 3.5.4.10). Catalysed by phosphoribosylaminoimidazolecarboxamide formyltransferase / IMP cyclohydrolase: purH (RAN89_05865).
- IMP <=> Xanthosine 5'-phosphate. IMP + NAD+ + H2O <=> Xanthosine 5'-phosphate + NADH + H+ (R01130, EC 1.1.1.205). Catalysed by IMP dehydrogenase: guaB (RAN89_11985).
- Xanthosine 5'-phosphate <=> Xanthosine. Xanthosine 5'-phosphate + H2O <=> Xanthosine + Orthophosphate (R02719, EC 3.1.3.5). Catalysed by 5'-nucleotidase: RAN89_17915; 5'/3'-nucleotidase: surE (RAN89_13450); 5'-nucleotidase / UDP-sugar diphosphatase: ushA (RAN89_08215).
- Xanthosine <=> Xanthine. Xanthosine + Orthophosphate <=> Xanthine + alpha-D-Ribose 1-phosphate (R02297, EC 2.4.2.1). Catalysed by purine/pyrimidine-nucleoside phosphorylase: RAN89_16685.
- L-Asparagine <=> L-Aspartate. L-Asparagine + H2O <=> L-Aspartate + Ammonia (R00485, EC 3.5.1.1). Catalysed by L-asparaginase: RAN89_14185.
- Sulfate <=> Adenylyl sulfate. ATP + Sulfate <=> Diphosphate + Adenylyl sulfate (R00529, EC 2.7.7.4). Catalysed by sulfate adenylyltransferase subunit 1: RAN89_11685; sulfate adenylyltransferase subunit 2: cysD (RAN89_11690).
- L-Asparagine <=> L-Aspartate. ATP + L-Aspartate + L-Glutamine + H2O <=> AMP + Diphosphate + L-Asparagine + L-Glutamate (R00578, EC 6.3.5.4). Catalysed by asparagine synthase (glutamine-hydrolysing): asnB (RAN89_05165).
- Ethanol <=> Acetaldehyde. Ethanol + NADP+ <=> Acetaldehyde + NADPH + H+ (R00746, EC 1.1.1.2). Catalysed by alcohol/geraniol dehydrogenase (NADP+): RAN89_08250.
- Ethanol <=> Acetaldehyde. Ethanol + NAD+ <=> Acetaldehyde + NADH + H+ (R00754, EC 1.1.1.1). Catalysed by S-(hydroxymethyl)glutathione dehydrogenase / alcohol dehydrogenase: RAN89_04450; alcohol dehydrogenase, propanol-preferring: RAN89_15070.
- 5-Phosphoribosylamine <=> 5-Phospho-alpha-D-ribose 1-diphosphate. 5-Phosphoribosylamine + Diphosphate + L-Glutamate <=> L-Glutamine + 5-Phospho-alpha-D-ribose 1-diphosphate + H2O (R01072, EC 2.4.2.14). Catalysed by amidophosphoribosyltransferase: purF (RAN89_16660).
- L-Leucine <=> 4-Methyl-2-oxopentanoate. L-Leucine + 2-Oxoglutarate <=> 4-Methyl-2-oxopentanoate + L-Glutamate (R01090, EC 2.6.1.42). Catalysed by branched-chain amino acid aminotransferase: RAN89_01830.
- Butanoyl-CoA <=> Crotonoyl-CoA. Butanoyl-CoA + FAD <=> FADH2 + Crotonoyl-CoA (R01175, EC 1.3.8.1, 1.3.8.7). Catalysed by butyryl-CoA dehydrogenase: RAN89_18465; acyl-CoA dehydrogenase: RAN89_05305, RAN89_14215.
- alpha-D-Glucose <=> beta-D-Glucose (R01602, EC 5.1.3.3). Catalysed by aldose 1-epimerase: RAN89_01935, RAN89_02160.
- beta-D-Glucose <=> beta-D-Glucose 6-phosphate. ATP + beta-D-Glucose <=> ADP + beta-D-Glucose 6-phosphate (R01600, EC 2.7.1.2). Catalysed by glucokinase: RAN89_18070.
- Apo-[acyl-carrier protein] <=> Acyl-carrier protein. CoA + Apo-[acyl-carrier protein] <=> Adenosine 3',5'-bisphosphate + Acyl-carrier protein (R01625, EC 2.7.8.7). Catalysed by holo-[acyl-carrier protein] synthase: acpS (RAN89_08915).
- alpha-D-Glucose <=> alpha-D-Glucose 6-phosphate. ATP + alpha-D-Glucose <=> ADP + alpha-D-Glucose 6-phosphate (R01786, EC 2.7.1.2). Catalysed by glucokinase: RAN89_18070.
- (S)-3-Hydroxybutanoyl-CoA <=> Acetoacetyl-CoA. (S)-3-Hydroxybutanoyl-CoA + NAD+ <=> Acetoacetyl-CoA + NADH + H+ (R01975, EC 1.1.1.35). Catalysed by 3-hydroxyacyl-CoA dehydrogenase / enoyl-CoA hydratase / 3-hydroxybutyryl-CoA epimerase: RAN89_11400.
- N-Acetylornithine <=> N-Acetyl-L-glutamate 5-semialdehyde. N-Acetylornithine + 2-Oxoglutarate <=> N-Acetyl-L-glutamate 5-semialdehyde + L-Glutamate (R02283, EC 2.6.1.11). Catalysed by acetylornithine/N-succinyldiaminopimelate aminotransferase: RAN89_15015.
- Prunasin <=> Mandelonitrile. Prunasin + H2O <=> Mandelonitrile + D-Glucose (R02558, EC 3.2.1.21). Catalysed by beta-glucosidase: RAN89_02245.
- Long-chain acyl-CoA <=> Long-chain alcohol. Long-chain acyl-CoA + 2 NADPH + 2 H+ <=> Long-chain alcohol + 2 NADP+ + CoA (R10104, EC 1.2.1.84). Catalysed by alcohol-forming fatty acyl-CoA reductase: RAN89_05130.
- Long-chain alcohol <=> Wax ester. Long-chain acyl-CoA + Long-chain alcohol <=> CoA + Wax ester (R13459, EC 2.3.1.75). Catalysed by wax synthase / diacylglycerol O-acyltransferase: RAN89_05105.
- Prunasin <=> Amygdalin. Prunasin + D-Glucose <=> Amygdalin + H2O (R02985, EC 3.2.1.21). Catalysed by beta-glucosidase: RAN89_02245.
- (S)-3-Hydroxybutanoyl-CoA <=> Crotonoyl-CoA. (S)-3-Hydroxybutanoyl-CoA <=> Crotonoyl-CoA + H2O (R03026, EC 4.2.1.17). Catalysed by enoyl-CoA hydratase: RAN89_05795; 3-hydroxyacyl-CoA dehydrogenase / enoyl-CoA hydratase / 3-hydroxybutyryl-CoA epimerase: RAN89_11400.
- (S)-2-Methylbutanoyl-CoA <=> 2-Methylbut-2-enoyl-CoA. (S)-2-Methylbutanoyl-CoA + Acceptor <=> 2-Methylbut-2-enoyl-CoA + Reduced acceptor (R03172, EC 1.3.8.1, 1.3.8.7). Catalysed by butyryl-CoA dehydrogenase: RAN89_18465; acyl-CoA dehydrogenase: RAN89_05305, RAN89_14215.
- 5-Phosphoribosylamine <=> 5'-Phosphoribosylglycinamide. ATP + 5-Phosphoribosylamine + Glycine <=> ADP + Orthophosphate + 5'-Phosphoribosylglycinamide (R04144, EC 6.3.4.13). Catalysed by phosphoribosylamine---glycine ligase: purD (RAN89_12520).
- 5'-Phosphoribosylglycinamide <=> 5'-Phosphoribosyl-N-formylglycinamide. 10-Formyltetrahydrofolate + 5'-Phosphoribosylglycinamide <=> Tetrahydrofolate + 5'-Phosphoribosyl-N-formylglycinamide (R04325, EC 2.1.2.2). Catalysed by phosphoribosylglycinamide formyltransferase 1: purN (RAN89_08405).
- 5'-Phosphoribosyl-N-formylglycinamide <=> 2-(Formamido)-N1-(5'-phosphoribosyl)acetamidine. ATP + 5'-Phosphoribosyl-N-formylglycinamide + L-Glutamine + H2O <=> ADP + Orthophosphate + 2-(Formamido)-N1-(5'-phosphoribosyl)acetamidine + L-Glutamate (R04463, EC 6.3.5.3). Catalysed by phosphoribosylformylglycinamidine synthase: purL (RAN89_12255).
- 2-(Formamido)-N1-(5'-phosphoribosyl)acetamidine <=> Aminoimidazole ribotide. ATP + 2-(Formamido)-N1-(5'-phosphoribosyl)acetamidine <=> ADP + Orthophosphate + Aminoimidazole ribotide (R04208, EC 6.3.3.1). Catalysed by phosphoribosylformylglycinamidine cyclo-ligase: purM (RAN89_14980).
- Aminoimidazole ribotide <=> 5-Carboxyamino-1-(5-phospho-D-ribosyl)imidazole. ATP + Aminoimidazole ribotide + HCO3- <=> ADP + Orthophosphate + 5-Carboxyamino-1-(5-phospho-D-ribosyl)imidazole (R07404, EC 6.3.4.18). Catalysed by 5-(carboxyamino)imidazole ribonucleotide synthase: RAN89_04125.
- 5-Carboxyamino-1-(5-phospho-D-ribosyl)imidazole <=> 1-(5-Phospho-D-ribosyl)-5-amino-4-imidazolecarboxylate (R07405, EC 5.4.99.18). Catalysed by 5-(carboxyamino)imidazole ribonucleotide mutase: purE (RAN89_04120).
- 1-(5-Phospho-D-ribosyl)-5-amino-4-imidazolecarboxylate <=> 1-(5'-Phosphoribosyl)-5-amino-4-(N-succinocarboxamide)-imidazole. ATP + 1-(5-Phospho-D-ribosyl)-5-amino-4-imidazolecarboxylate + L-Aspartate <=> ADP + Orthophosphate + 1-(5'-Phosphoribosyl)-5-amino-4-(N-succinocarboxamide)-imidazole (R04591, EC 6.3.2.6). Catalysed by phosphoribosylaminoimidazole-succinocarboxamide synthase: RAN89_04080.
- 1-(5'-Phosphoribosyl)-5-amino-4-(N-succinocarboxamide)-imidazole <=> 1-(5'-Phosphoribosyl)-5-amino-4-imidazolecarboxamide. 1-(5'-Phosphoribosyl)-5-amino-4-(N-succinocarboxamide)-imidazole <=> Fumarate + 1-(5'-Phosphoribosyl)-5-amino-4-imidazolecarboxamide (R04559, EC 4.3.2.2). Catalysed by adenylosuccinate lyase: purB (RAN89_03845).
- 1-(5'-Phosphoribosyl)-5-amino-4-imidazolecarboxamide <=> 1-(5'-Phosphoribosyl)-5-formamido-4-imidazolecarboxamide. 10-Formyltetrahydrofolate + 1-(5'-Phosphoribosyl)-5-amino-4-imidazolecarboxamide <=> Tetrahydrofolate + 1-(5'-Phosphoribosyl)-5-formamido-4-imidazolecarboxamide (R04560, EC 2.1.2.3). Catalysed by phosphoribosylaminoimidazolecarboxamide formyltransferase / IMP cyclohydrolase: purH.
- 5'-Phosphoribosylglycinamide <=> 5'-Phosphoribosyl-N-formylglycinamide. Formate + ATP + 5'-Phosphoribosylglycinamide <=> ADP + Orthophosphate + 5'-Phosphoribosyl-N-formylglycinamide (R06974, EC 6.3.1.21). Catalysed by phosphoribosylglycinamide formyltransferase 2: purT (RAN89_01170).
- (2S,3S)-3-Hydroxy-2-methylbutanoyl-CoA <=> 2-Methylacetoacetyl-CoA. (2S,3S)-3-Hydroxy-2-methylbutanoyl-CoA + NAD+ <=> 2-Methylacetoacetyl-CoA + NADH + H+ (R04203, EC 1.1.1.35). Catalysed by 3-hydroxyacyl-CoA dehydrogenase / enoyl-CoA hydratase / 3-hydroxybutyryl-CoA epimerase: RAN89_11400.
- (2S,3S)-3-Hydroxy-2-methylbutanoyl-CoA <=> 2-Methylbut-2-enoyl-CoA. (2S,3S)-3-Hydroxy-2-methylbutanoyl-CoA <=> 2-Methylbut-2-enoyl-CoA + H2O (R04204, EC 4.2.1.17). Catalysed by enoyl-CoA hydratase: RAN89_05795; 3-hydroxyacyl-CoA dehydrogenase / enoyl-CoA hydratase / 3-hydroxybutyryl-CoA epimerase: RAN89_11400.
- 2-Octaprenyl-6-methoxy-1,4-benzoquinone <=> 2-Octaprenyl-3-methyl-6-methoxy-1,4-benzoquinone. 2-Octaprenyl-6-methoxy-1,4-benzoquinone + S-Adenosyl-L-methionine <=> 2-Octaprenyl-3-methyl-6-methoxy-1,4-benzoquinone + S-Adenosyl-L-homocysteine (R04990). Catalysed by demethylmenaquinone methyltransferase / 2-methoxy-6-polyprenyl-1,4-benzoquinol methylase: ubiE.
- 2-Octaprenyl-3-methyl-5-hydroxy-6-methoxy-1,4-benzoquinone <=> Ubiquinone-8. 2-Octaprenyl-3-methyl-5-hydroxy-6-methoxy-1,4-benzoquinone + S-Adenosyl-L-methionine <=> Ubiquinone-8 + S-Adenosyl-L-homocysteine (R05614, EC 2.1.1.64). Catalysed by 2-polyprenyl-6-hydroxyphenyl methylase / 3-demethylubiquinone-9 3-methyltransferase: ubiG.
- UDP-glucose <=> D-Glucose 1-phosphate. UTP + D-Glucose 1-phosphate <=> Diphosphate + UDP-glucose (R00289, EC 2.7.7.9). Catalysed by UTP---glucose-1-phosphate uridylyltransferase: RAN89_07520.
- D-Fructose <=> D-Fructose 6-phosphate. ATP + D-Fructose <=> ADP + D-Fructose 6-phosphate (R00760, EC 2.7.1.4). Catalysed by fructokinase: RAN89_09520.
- Sucrose <=> D-Fructose. Sucrose + H2O <=> D-Fructose + D-Glucose (R00801, EC 3.2.1.20). Catalysed by alpha-glucosidase: RAN89_01305.
- Prephytoene diphosphate <=> all-trans-Phytoene + Diphosphate (R07270, EC 2.5.1.32). Catalysed by 15-cis-phytoene synthase: hpnD.
- Enzyme N6-(dihydrolipoyl)lysine + NAD+ <=> Enzyme N6-(lipoyl)lysine + NADH + H+ (R07618, EC 1.8.1.4). Catalysed by dihydrolipoyl dehydrogenase: lpdA.

Other genes on the map:
- plsX (RAN89_08830): (GenBank) phosphate acyltransferase PlsX [K03621; EC 2.3.1.274]

Modules complete in this genome:
- Valine/isoleucine biosynthesis, pyruvate => valine / 2-oxobutanoate => isoleucine (M00019)
- Cysteine biosynthesis, serine => cysteine (M00021)
- Shikimate pathway, phosphoenolpyruvate + erythrose-4P => chorismate (M00022)
- Tryptophan biosynthesis, chorismate => tryptophan (M00023)
- Phenylalanine biosynthesis, chorismate => phenylpyruvate => phenylalanine (M00024)
- Riboflavin biosynthesis, plants and bacteria, GTP => riboflavin/FMN/FAD (M00125)
- Histidine biosynthesis, PRPP => histidine (M00026)
- Glyoxylate cycle (M00012)
- Threonine biosynthesis, aspartate => homoserine => threonine (M00018)
- Heme biosynthesis, plants and bacteria, glutamate => heme (M00121)
- Leucine biosynthesis, 2-oxoisovalerate => 2-oxoisocaproate (M00432)
- dTDP-L-Rha biosynthesis, Glc-1P => dTDP-L-Rha (M00793)
